Path2Models BMID000000140623: Biosynthesis of siderophore group nonribosomal peptides
Organism: Ruegeria pomeroyi (strain ATCC 700808 / DSM 15171 / DSS-3)
1 reaction and 2 genes.
The model assigns no subsystems; reactions are grouped by the KEGG pathway of their KEGG reaction, so a group may be only a fragment of its pathway. Arrows are two-way because the pipeline did not curate directions.

- pyruvate + salicylate ⇌ isochorismate(2-) in the intracellular. isochorismate pyruvate-lyase (salicylate-forming) (EC 4.2.99.21), encoded by SPO1558 or SPO3102.

Genes: SPO1558, SPO3102